Anaplerotic Reactions in Fructobacillus pseudoficulneus DSM 15468
Subsystem of EMBL GEMs Fructobacillus pseudoficulneus DSM 15468, a genome-scale metabolic model of Fructobacillus pseudoficulneus DSM 15468. It holds 3 reactions and 4 genes.
The model file names no subsystems; reactions are grouped by the subsystem or pathway that their identifiers have in BiGG, VMH, KEGG or MetaCyc, so a group may be only a fragment of its pathway.

1. Malic enzyme (NAD) (ME1), EC 1.1.1.39
   L-Malate + NAD+ => CO2 + NADH + Pyruvate  (cytosol)
   Genes: WP_059377212.1 or WP_059378765.1

2. Inorganic diphosphatase (PPA), EC 3.6.1.1
   H2O + Diphosphate => H+ + 2 Phosphate  (cytosol)
   Genes: WP_059376988.1 or WP_082138835.1

3. Inorganic triphosphatase (PPA2), EC 3.6.1.25
   H2O + Inorganic triphosphate => H+ + Phosphate + Diphosphate  (cytosol)
   Genes: WP_082138835.1

Genes: WP_059377212.1, WP_059378765.1, WP_059376988.1, WP_082138835.1